Pyruvate metabolism in Enterococcus faecium VAN 222
Subsystem of AGORA2 Enterococcus faecium VAN 222, a genome-scale metabolic model of Enterococcus faecium VAN 222, version 2.01. It holds 18 reactions and 20 genes.

1. acetaldehyde dehydrogenase (acetylating), EC 1.2.1.10
   Acetaldehyde + CoA + NAD+ <=> Acetyl-CoA + H+ + NADH  (cytosol)
   Genes: SKS_RS04210

2. Acetyl-CoA:carbon-dioxide ligase (ADP-forming), EC 6.4.1.2
   Acetyl-CoA + Carboxybiotin-carboxyl-carrier protein => Holocarboxylase (biotin covalent bound to Lys residue of apoC) + Malonyl-CoA  (cytosol)
   Genes: SKS_RS12825 and SKS_RS12820

3. Pyruvate-flavodoxin oxidoreductase (EC 1.2.7.-), EC 1.2.7.1
   Acetyl-CoA + CO2 + Reduced ferredoxin <=> CoA + Oxidized ferredoxin + H+ + Pyruvate  (cytosol)
   Genes: SKS_RS09085

4. D-Lactate Dehydrogenase, EC 1.1.1.28
   D-lactate + NAD+ <=> H+ + NADH + Pyruvate  (cytosol)
   Genes: SKS_RS05510 or SKS_RS11685

5. pyruvate formate lyase, EC 2.3.1.54
   CoA + Pyruvate => Acetyl-CoA + Formate  (cytosol)
   Genes: SKS_RS11840 or SKS_RS11835

6. phosphotransacetylase, EC 2.3.1.8
   Acetyl-CoA + phosphate <=> Acetyl phosphate + CoA  (cytosol)
   Genes: SKS_RS07030

7. acetate kinase, EC 2.7.2.1
   Acetate + ATP <=> Acetyl phosphate + ADP  (cytosol)
   Genes: SKS_RS15150

8. pyruvate oxidase, EC 1.2.3.3
   H+ + O2 + phosphate + Pyruvate => Acetyl phosphate + CO2 + Hydrogen peroxide  (cytosol)
   Genes: SKS_RS03360

9. alcohol dehydrogenase (glycerol), EC 1.1.1.1
   D-Glyceraldehyde + H+ + NADH <=> Glycerol + NAD+  (cytosol)
   Genes: SKS_RS14340 or SKS_RS04210

10. Dihydroxyacetone phosphotransferase, EC 2.7.1.121
   glycerone + Phosphoenolpyruvate => Dihydroxyacetone phosphate + Pyruvate  (cytosol)
   Genes: SKS_RS04840 or SKS_RS04840 or SKS_RS04850 or SKS_RS04845

11. Methylglyoxal Synthase, EC 4.2.3.3
   Dihydroxyacetone phosphate => methylglyoxal + phosphate  (cytosol)
   Genes: SKS_RS14210

12. Lactoylglutathione Lyase, EC 4.4.1.5
   Reduced glutathione + methylglyoxal => (R)-S-lactoylglutathionate(1-)  (cytosol)
   Genes: SKS_RS07460

13. Hydroxyacylglutathione Hydrolase, EC 3.1.2.6
   H2O + (R)-S-lactoylglutathionate(1-) => Reduced glutathione + H+ + D-lactate  (cytosol)
   Genes: SKS_RS11340

14. D-Lactate dehydrogenase irreversible, EC 1.1.2.4, 1.1.2.5
   2 Ferricytochrome c + D-lactate => 2 Ferrocytochrome C + 2 H+ + Pyruvate  (cytosol)
   Genes: SKS_RS11685 or SKS_RS05510

15. D-lactate dehydrogenase, EC 1.1.2.4
   D-lactate + Ubiquinone-8 => Pyruvate + Ubiquinol-8  (cytosol)
   Genes: SKS_RS05510 or SKS_RS11685

16. L-Lactate dehydrogenase, irreversible
   2 Ferricytochrome c + L-lactate => 2 Ferrocytochrome C + 2 H+ + Pyruvate  (cytosol)
   Genes: SKS_RS15330 or SKS_RS10760

17. L-Lactate dehydrogenase (ubiquinone), EC 1.1.2.3
   L-lactate + Ubiquinone-8 => Pyruvate + Ubiquinol-8  (cytosol)
   Genes: SKS_RS15330 or SKS_RS10760

18. L-Lactate dehydrogenase (menaquinone), EC 1.1.2.3
   L-lactate + Menaquinone 8 => Menaquinol 8 + Pyruvate  (cytosol)
   Genes: SKS_RS15330 or SKS_RS10760